AGORA2 Acinetobacter baumannii OIFC035: Unassigned
Organism: Acinetobacter baumannii OIFC035
5 reactions and 4 genes.

1. Propanoate:CoA ligase (AMP-forming) irreversible
   ATP + H+ + Propionate => Propinol adenylate + Diphosphate  (cytosol)
   Genes: ACIN5035_RS08935

2. Propinol Adenylate:Coa Ligase (AMP-Forming) Ec:6.2.1.17 Ec:6.2.1.1
   Propinol adenylate + CoA <=> AMP + H+ + Propanoyl-CoA  (cytosol)
   Genes: ACIN5035_RS08935

3. ATP:(R)-Glycerate 3-Phosphotransferase Ec:2.7.1.31
   ATP + D-glycerate => 3-Phospho-D-glycerate + ADP + H+  (cytosol)
   Genes: ACIN5035_RS08025

4. Isocitrate:NADP+ Oxidoreductase (Decarboxylating) Ec:1.1.1.42
   Isocitrate + NADP+ <=> oxalatosuccinate(3-) + H+ + NADPH  (cytosol)
   Genes: ACIN5035_RS07375 or ACIN5035_RS07385

5. Oxalosuccinate:NADP+ Oxidoreductase (Decarboxylating) Ec:1.1.1.42
   oxalatosuccinate(3-) + H+ => 2-Oxoglutarate + CO2  (cytosol)
   Genes: ACIN5035_RS07375 or ACIN5035_RS07385

Genes: ACIN5035_RS07375, ACIN5035_RS07385, ACIN5035_RS08935, ACIN5035_RS08025